One subsystem of Neisseria meningitidis MC58 (ModelSEED/ProjectNotebooks), a genome-scale metabolic model of Neisseria meningitidis MC58: 9 reactions and 8 genes.
The model file names no subsystems; reactions are grouped by the subsystem or pathway that their identifiers have in BiGG, VMH, KEGG or MetaCyc, so a group may be only a fragment of its pathway.

- L-2-Amino-6-oxopimelate => tetrahydrodipicolinate + H2O + H+ in the cytosol. rxn03012 (EC 3.5.99.-), spontaneous (no gene).
- tetrahydrodipicolinate + NADP <=> Dihydrodipicolinate + NADPH + H+ in the cytosol. 2,3,4,5-Tetrahydrodipicolinate:NADP+ oxidoreductase (EC 1.3.1.26), encoded by peg_195.
- tetrahydrodipicolinate + H2O + Succinyl-CoA <=> N-Succinyl-L-2-amino-6-oxopimelate + CoA in the cytosol. Succinyl-CoA:2,3,4,5-tetrahydropyridine-2,6-dicarboxylate (EC 2.3.1.117), encoded by peg_318.
- N-Succinyl-L-2,6-diaminopimelate + 2-Oxoglutarate <=> N-Succinyl-L-2-amino-6-oxopimelate + L-Glutamate in the cytosol. N-Succinyl-L-2,6-diaminoheptanedioate:2-ocoglytarate (EC 2.6.1.17), encoded by peg_869.
- N-Succinyl-L-2,6-diaminopimelate + H2O <=> LL-2,6-Diaminopimelate + Succinate in the cytosol. N-Succinyl-LL-2,6-diaminoheptanedioate amidohydrolase (EC 3.5.1.18), encoded by peg_1471.
- LL-2,6-Diaminopimelate <=> meso-2,6-Diaminopimelate in the cytosol. LL-2,6-Diaminoheptanedioate 2-epimerase (EC 5.1.1.7), encoded by peg_736.
- H+ + meso-2,6-Diaminopimelate => L-Lysine + CO2 in the cytosol. meso-2,6-Diaminoheptanedioate carboxy-lyase (EC 4.1.1.20), encoded by peg_1903.
- ATP + UDP-N-acetylmuramoyl-L-alanyl-D-glutamate + meso-2,6-Diaminopimelate => ADP + UDP-N-acetylmuramoyl-L-alanyl-D-gamma-glutamyl-meso-2-6-diaminopimelate + Phosphate + H+ in the cytosol. UDP-N-acetylmuramoyl-L-alanyl-D-glutamate:meso-2,6- (EC 6.3.2.13), encoded by peg_397.
- ATP + UDP-N-acetylmuramoyl-L-alanyl-D-gamma-glutamyl-meso-2-6-diaminopimelate + Ala-Ala => UDP-N-acetylmuramoyl-L-alanyl-D-glutamyl-6-carboxy-L-lysyl-D-alanyl- D-alanine + ADP + Phosphate + H+ in the cytosol. UDP-N-acetylmuramoyl-L-alanyl-D-glutamyl-meso-2,6- (EC 6.3.2.10, 6.3.2.15), encoded by peg_398.

Subsystem: Lysine biosynthesis